One subsystem of AGORA2 Ruminococcaceae nov ERR1203965, a genome-scale metabolic model of Ruminococcaceae nov ERR1203965, version 2.01: 7 reactions and 5 genes.

1. Erythrose 4-phosphate dehydrogenase, EC 1.2.1.72
   D-Erythrose 4-phosphate + H2O + NAD+ <=> 4-Phospho-D-erythronate + 2 H+ + NADH  (cytosol)
   Genes: ERR1203965.contigs.RAST.CDS.1216 or ERR1203965.contigs.RAST.CDS.673
   MetaNetX MNXR1822

2. Pyridoxine biosynthesis glutamine amidotransferase, EC 2.4.2.-
   Glyceraldehyde 3-phosphate + L-glutamine + D-ribulose 5-phosphate(2-) => L-glutamate + 3 H2O + H+ + phosphate + Pyridoxal 5-phosphate  (cytosol)
   MetaNetX MNXR79873

3. O-Phospho-4-hydroxy-L-threonine:2-oxoglutarate aminotransferase, EC 2.6.1.52
   L-glutamate + 2-Oxo-3-hydroxy-4-phosphobutanoate <=> 2-Oxoglutarate + O-Phospho-4-hydroxy-L-threonine  (cytosol)
   Genes: ERR1203965.contigs.RAST.CDS.1907
   MetaNetX MNXR32039

4. 4-Hydroxy-L-threonine synthase, EC 4.2.3.1
   H2O + O-Phospho-4-hydroxy-L-threonine => 4-Hydroxy-L-threonine + phosphate  (cytosol)
   Genes: ERR1203965.contigs.RAST.CDS.3576
   MetaNetX MNXR239

5. Pyridoxamine Kinase, EC 2.7.1.35
   ATP + Pyridoxamine => ADP + H+ + Pyridoxamine 5-phosphate  (cytosol)
   Genes: ERR1203965.contigs.RAST.CDS.2036
   Rhea 25107; KEGG R02493; MetaNetX MNXR103357

6. Pyridoxal Kinase, EC 2.7.1.35
   ATP + Pyridoxal => ADP + H+ + Pyridoxal 5-phosphate  (cytosol)
   Genes: ERR1203965.contigs.RAST.CDS.2036
   Rhea 10227; KEGG R00174; MetaNetX MNXR103361

7. Pyridoxine Kinase, EC 2.7.1.35
   ATP + Pyridoxine => ADP + H+ + Pyridoxine 5-phosphate  (cytosol)
   Genes: ERR1203965.contigs.RAST.CDS.2036
   Rhea 25111; KEGG R01909; MetaNetX MNXR103362

Genes: ERR1203965.contigs.RAST.CDS.3576, ERR1203965.contigs.RAST.CDS.1216, ERR1203965.contigs.RAST.CDS.673, ERR1203965.contigs.RAST.CDS.1907, ERR1203965.contigs.RAST.CDS.2036

Subsystem: Vitamin B6 metabolism